Pyrimidine synthesis in Staphylococcus epidermidis NIHLM020
Subsystem of AGORA2 Staphylococcus epidermidis NIHLM020, a genome-scale metabolic model of Staphylococcus epidermidis NIHLM020, version 2.01. It holds 23 reactions and 15 genes.

1. Carbamoyl-Phosphate Synthase (Glutamine-Hydrolysing), EC 6.3.5.5
   2 ATP + L-glutamine + H2O + Bicarbonate -> 2 ADP + Carbamoyl phosphate + L-glutamate + 2 H+ + phosphate  (cytosol)
   Genes: 979213.3.687_4.peg or 979213.3.688_1.peg

2. aspartate carbamoyltransferase, EC 2.1.3.2
   L-aspartate + Carbamoyl phosphate -> N-Carbamoyl-L-aspartate + H+ + phosphate  (cytosol)
   Genes: 979213.3.685_5.peg

3. Dihydroorotase, EC 3.5.2.3
   (S)-dihydroorotate + H2O <-> N-Carbamoyl-L-aspartate + H+  (cytosol)
   Genes: 979213.3.686_6.peg

4. CTP Synthase (Glutamine), EC 6.3.4.2
   ATP + L-glutamine + H2O + UTP -> ADP + CTP + L-glutamate + 2 H+ + phosphate  (cytosol)
   Genes: 979213.3.1688_19.peg

5. dihydoorotic acid dehydrogenase (quinone8), EC 1.3.5.2
   (S)-dihydroorotate + Ubiquinone-8 -> Orotate + Ubiquinol-8  (cytosol)
   Genes: 979213.3.2241_7.peg

6. Orotidine-5-phosphate pyrophosphate phosphoribosyltransferase, EC 2.4.2.10
   Orotate + 5-Phospho-alpha-D-ribose 1-diphosphate -> Orotidine 5-phosphate + Diphosphate  (cytosol)
   Genes: 979213.3.690_13.peg

7. Orotidine-5-Phosphate Decarboxylase, EC 4.1.1.23
   H+ + Orotidine 5-phosphate -> CO2 + UMP  (cytosol)
   Genes: 979213.3.689_14.peg

8. dihydroorotic acid (menaquinone-8), EC 1.3.5.2
   (S)-dihydroorotate + Menaquinone 8 -> Menaquinol 8 + Orotate  (cytosol)
   Genes: 979213.3.2241_7.peg

9. Uridine Kinase (ATP:Uridine), EC 2.7.1.213, 2.7.1.48
   ATP + Uridine -> ADP + H+ + UMP  (cytosol)
   Genes: HMPREF9981_RS08735 or udk

10. cytidine kinase (dCTP:Cytidine), EC 2.7.1.48
   Cytidine + dCTP -> CMP + dCDP + H+  (cytosol)
   Genes: HMPREF9981_RS08735

11. cytidine kinase (dUTP:Cytidine), EC 2.7.1.48
   Cytidine + dUTP -> CMP + dUDP + H+  (cytosol)
   Genes: HMPREF9981_RS08735

12. cytidine kinase (dATP:Cytidine), EC 2.7.1.48
   Cytidine + dATP -> CMP + dADP + H+  (cytosol)
   Genes: HMPREF9981_RS08735

13. cytidine kinase (dGTP:Cytidine), EC 2.7.1.48
   Cytidine + dGTP -> CMP + dGDP + H+  (cytosol)
   Genes: HMPREF9981_RS08735

14. cytidine kinase (dTTP:Cytidine), EC 2.7.1.48
   Cytidine + dTTP -> CMP + dTDP + H+  (cytosol)
   Genes: HMPREF9981_RS08735

15. uridine kinase (GTP:Uridine), EC 2.7.1.48
   GTP + Uridine -> GDP + H+ + UMP  (cytosol)
   Genes: HMPREF9981_RS08735 or udk

16. uridine kinase (ITP:Uridine), EC 2.7.1.48
   ITP(3-) + Uridine -> H+ + IDP(3-) + UMP  (cytosol)
   Genes: HMPREF9981_RS08735 or udk

17. uridine kinase (UTP:Uridine), EC 2.7.1.48
   Uridine + UTP -> H+ + UDP + UMP  (cytosol)
   Genes: HMPREF9981_RS08735

18. uridine kinase (dCTP:Uridine), EC 2.7.1.48
   dCTP + Uridine -> dCDP + H+ + UMP  (cytosol)
   Genes: HMPREF9981_RS08735

19. uridine kinase (dUTP:Uridine), EC 2.7.1.48
   dUTP + Uridine -> dUDP + H+ + UMP  (cytosol)
   Genes: HMPREF9981_RS08735

20. uridine kinase (dATP:Uridine), EC 2.7.1.48
   dATP + Uridine -> dADP + H+ + UMP  (cytosol)
   Genes: HMPREF9981_RS08735

21. uridine kinase (dGTP:Uridine), EC 2.7.1.48
   dGTP + Uridine -> dGDP + H+ + UMP  (cytosol)
   Genes: HMPREF9981_RS08735

22. uridine kinase (dTTP:Uridine), EC 2.7.1.48
   dTTP + Uridine -> dTDP + H+ + UMP  (cytosol)
   Genes: HMPREF9981_RS08735

23. yUMP synthetase, EC 4.2.1.70
   alpha-D-Ribose 5-phosphate + uracil <-> H2O + Pseudouridine 5-phosphate  (cytosol)
   Genes: (HMPREF9981_RS07190 and HMPREF9981_RS02510) or (unknown gene and HMPREF9981_RS08130 and unknown gene and HMPREF9981_RS06155 and HMPREF9981_RS07535 and unknown gene)